Threonine and Lysine Metabolism in Saccharomyces cerevisiae S288C
Subsystem of Results_151006_Aerobic_0.25_iMM904_NADcorrected_1127_FTHFLm_Rintala_Aerobic_g_m_n_c (tlawrence3/Tasmanian-Devil), a genome-scale metabolic model of Saccharomyces cerevisiae S288C. It holds 6 reactions and 3 genes.
The model file names no subsystems; reactions are grouped by the subsystem or pathway that their identifiers have in BiGG, VMH, KEGG or MetaCyc, so a group may be only a fragment of its pathway.

reaction | equation | compartment | EC | gene rule | PMID
Homoserine kinase | L_Homoserine → O Phospho L homoserine | cytosol | 2.7.1.39 | THR1 [YHR025W] | -
Threonine synthase | O Phospho L homoserine → L_Threonine | cytosol | 4.2.3.1 | THR4 [YCR053W] | -
2 methylcitrate dehydratase  mitochondrial | 2 Hydroxybutane 1 2 4 tricarboxylate ⇌ But 1 ene 1 2 4 tricarboxylate | mitochondrion | - | - | -
Non enzymatic reaction | Oxaloglutarate ⇌ 2_Oxoadipate + CO2 | mitochondrion | 1.1.1.286, 1.1.1.87 | - | -
L threonine deaminase  mitochondrial | L_Threonine → 2_Oxobutanoate | mitochondrion | 4.3.1.19 | ILV1 [YER086W] | -
2 Oxobutanoate dehydrogenase | 2_Oxobutanoate + Coenzyme_A → CO2 + Propanoyl_CoA | mitochondrion | - | - | -

Genes: THR1, ILV1, THR4